Pathway: Biosynthesis of cofactors - Sulfurovum sp. NBC37-1
KEGG pathway sun01240
Organism: Sulfurovum sp. NBC37-1 (Prokaryotes > Bacteria > Campylobacterota > Sulfurovum)
Projected from a reference pathway through KEGG orthologs, so not all of it need apply to this organism.
Class: Pathway map

## Heme biosynthesis, plants and bacteria, glutamate => heme (module M00121, complete in this genome)
Step 1: L-Glutamate => L-Glutamyl-tRNA(Glu). tRNA(Glu) + L-Glutamate + ATP <=> L-Glutamyl-tRNA(Glu) + Diphosphate + AMP (R05578, EC 6.1.1.17). Catalysed by glutamyl-tRNA synthetase: SUN_0108, SUN_1138.
Step 2: L-Glutamyl-tRNA(Glu) => (S)-4-Amino-5-oxopentanoate. L-Glutamyl-tRNA(Glu) + NADPH + H+ <=> (S)-4-Amino-5-oxopentanoate + tRNA(Glu) + NADP+ (R04109, EC 1.2.1.70). Catalysed by glutamyl-tRNA reductase: hemA (SUN_0638).
Step 3: (S)-4-Amino-5-oxopentanoate => 5-Aminolevulinate. 5-Aminolevulinate <=> (S)-4-Amino-5-oxopentanoate (R02272, EC 5.4.3.8). Catalysed by glutamate-1-semialdehyde 2,1-aminomutase: hemL (SUN_1254).
Step 4: 5-Aminolevulinate => Porphobilinogen. 2 5-Aminolevulinate <=> Porphobilinogen + 2 H2O (R00036, EC 4.2.1.24). Catalysed by porphobilinogen synthase: hemB (SUN_2089).
Step 5: Porphobilinogen => Hydroxymethylbilane. 4 Porphobilinogen + H2O <=> Hydroxymethylbilane + 4 Ammonia (R00084, EC 2.5.1.61). Catalysed by hydroxymethylbilane synthase: hemC (SUN_0634).
Step 6: Hydroxymethylbilane => Uroporphyrinogen III. Hydroxymethylbilane <=> Uroporphyrinogen III + H2O (R03165, EC 4.2.1.75). Catalysed by uroporphyrinogen-III synthase: SUN_1892.
Step 7: Uroporphyrinogen III => Coproporphyrinogen III. Uroporphyrinogen III <=> Coproporphyrinogen III + 4 CO2 (R03197, EC 4.1.1.37). Catalysed by uroporphyrinogen decarboxylase: hemE (SUN_1613).
Step 8: Coproporphyrinogen III => Protoporphyrinogen IX. Coproporphyrinogen III + 2 S-Adenosyl-L-methionine <=> Protoporphyrinogen IX + 2 CO2 + 2 L-Methionine + 2 5'-Deoxyadenosine (R06895, EC 1.3.98.3). Catalysed by oxygen-independent coproporphyrinogen III oxidase: hemN (SUN_2091).
Step 9: Protoporphyrinogen IX => Protoporphyrin. Protoporphyrinogen IX + 3 Acceptor <=> Protoporphyrin + 3 Reduced acceptor (R12605, EC 1.3.99.-). Catalysed by protoporphyrinogen IX oxidase: SUN_1849.
Step 10: Protoporphyrin => Heme. Protoporphyrin + Fe2+ <=> Heme + 2 H+ (R00310, EC 4.98.1.1). Catalysed by protoporphyrin/coproporphyrin ferrochelatase: hemH (SUN_1669).

## Pyrimidine ribonucleotide biosynthesis, UMP => UDP/UTP,CDP/CTP (module M00052, complete in this genome)
Step 1: UMP <=> UDP. ATP + UMP <=> ADP + UDP (R00158, EC 2.7.4.22). Catalysed by uridylate kinase: pyrH (SUN_1747).
Step 2: UDP <=> UTP. ATP + UDP <=> ADP + UTP (R00156, EC 2.7.4.6). Catalysed by nucleoside-diphosphate kinase: ndk (SUN_2052).
Step 3: UTP => CTP. ATP + UTP + Ammonia <=> ADP + Orthophosphate + CTP (R00571, EC 6.3.4.2). Catalysed by CTP synthase: pyrG (SUN_0003). Alternatively: ATP + UTP + L-Glutamine + H2O <=> ADP + Orthophosphate + CTP + L-Glutamate (R00573, EC 6.3.4.2). Catalysed by CTP synthase: pyrG.
Step 4: CTP <=> CDP. ATP + CDP <=> ADP + CTP (R00570, EC 2.7.4.6). Catalysed by nucleoside-diphosphate kinase: ndk.

## NAD biosynthesis, aspartate => quinolinate => NAD (module M00115, complete in this genome)
Step 1: L-Aspartate => Iminoaspartate. L-Aspartate + Oxygen <=> Iminoaspartate + Hydrogen peroxide (R00481, EC 1.4.3.16). Catalysed by L-aspartate oxidase: SUN_1899.
Step 2: Iminoaspartate => Quinolinate. Quinolinate + 2 H2O + Orthophosphate <=> Iminoaspartate + Glycerone phosphate (R04292, EC 2.5.1.72). Catalysed by quinolinate synthase: nadA (SUN_1980).
Step 3: Quinolinate => Nicotinate D-ribonucleotide. Nicotinate D-ribonucleotide + Diphosphate + CO2 <=> Quinolinate + 5-Phospho-alpha-D-ribose 1-diphosphate (R03348, EC 2.4.2.19). Catalysed by nicotinate-nucleotide pyrophosphorylase (carboxylating): nadC (SUN_1979).
Step 4: Nicotinate D-ribonucleotide => Deamino-NAD+. ATP + Nicotinate D-ribonucleotide <=> Diphosphate + Deamino-NAD+ (R03005, EC 2.7.7.18). Catalysed by nicotinate-nucleotide adenylyltransferase: SUN_2205.
Step 5: Deamino-NAD+ => NAD+. ATP + Deamino-NAD+ + L-Glutamine + H2O <=> AMP + Diphosphate + NAD+ + L-Glutamate (R00257, EC 6.3.5.1). Catalysed by NAD+ synthase (glutamine-hydrolysing): SUN_0674.

## Coenzyme A biosynthesis, pantothenate => CoA (module M00120, complete in this genome)
Step 1: Pantothenate => D-4'-Phosphopantothenate. ATP + Pantothenate <=> ADP + D-4'-Phosphopantothenate (R03018, EC 2.7.1.33). Catalysed by type III pantothenate kinase: SUN_0423.
Step 2: D-4'-Phosphopantothenate => (R)-4'-Phosphopantothenoyl-L-cysteine. CTP + D-4'-Phosphopantothenate + L-Cysteine <=> CMP + Diphosphate + (R)-4'-Phosphopantothenoyl-L-cysteine (R04231, EC 6.3.2.5). Catalysed by phosphopantothenoylcysteine decarboxylase / phosphopantothenate---cysteine ligase: dfp (SUN_1837).
Step 3: (R)-4'-Phosphopantothenoyl-L-cysteine => Pantetheine 4'-phosphate. (R)-4'-Phosphopantothenoyl-L-cysteine <=> Pantetheine 4'-phosphate + CO2 (R03269, EC 4.1.1.36). Catalysed by phosphopantothenoylcysteine decarboxylase / phosphopantothenate---cysteine ligase: dfp.
Step 4: Pantetheine 4'-phosphate => Dephospho-CoA. ATP + Pantetheine 4'-phosphate <=> Diphosphate + Dephospho-CoA (R03035, EC 2.7.7.3). Catalysed by pantetheine-phosphate adenylyltransferase: coaD (SUN_1353).
Step 5: Dephospho-CoA => CoA. ATP + Dephospho-CoA <=> ADP + CoA (R00130, EC 2.7.1.24). Catalysed by dephospho-CoA kinase: SUN_2409.

## Biotin biosynthesis, pimeloyl-ACP/CoA => biotin (module M00123, complete in this genome)
Step 1: Pimeloyl-[acyl-carrier protein] => 8-Amino-7-oxononanoate. Pimeloyl-[acyl-carrier protein] + L-Alanine <=> 8-Amino-7-oxononanoate + Acyl-carrier protein + CO2 (R10124, EC 2.3.1.47). Catalysed by 8-amino-7-oxononanoate synthase: SUN_0349.
Step 2: New starting compound: Pimeloyl-CoA => 8-Amino-7-oxononanoate. Pimeloyl-CoA + L-Alanine <=> 8-Amino-7-oxononanoate + CoA + CO2 (R03210, EC 2.3.1.47). Catalysed by 8-amino-7-oxononanoate synthase: SUN_0349.
Step 3: 8-Amino-7-oxononanoate => 7,8-Diaminononanoate. S-Adenosyl-L-methionine + 8-Amino-7-oxononanoate <=> S-Adenosyl-4-methylthio-2-oxobutanoate + 7,8-Diaminononanoate (R03231, EC 2.6.1.62). Catalysed by adenosylmethionine---8-amino-7-oxononanoate aminotransferase: bioA (SUN_0618).
Step 4: 7,8-Diaminononanoate => Dethiobiotin. ATP + 7,8-Diaminononanoate + CO2 <=> ADP + Orthophosphate + Dethiobiotin (R03182, EC 6.3.3.3). Catalysed by dethiobiotin synthetase: SUN_2067.
Step 5: Dethiobiotin => Biotin. Dethiobiotin + Sulfur donor + 2 S-Adenosyl-L-methionine + 2 e- + 2 H+ <=> Biotin + 2 L-Methionine + 2 5'-Deoxyadenosine (R01078, EC 2.8.1.6). Catalysed by biotin synthase: bioB (SUN_0087).

## Molybdenum cofactor biosynthesis, GTP => molybdenum cofactor (module M00880, complete in this genome)
Step 1: GTP => (8S)-3',8-Cyclo-7,8-dihydroguanosine 5'-triphosphate. GTP + S-Adenosyl-L-methionine + Reduced acceptor <=> (8S)-3',8-Cyclo-7,8-dihydroguanosine 5'-triphosphate + 5'-Deoxyadenosine + L-Methionine + Acceptor (R09394, EC 4.1.99.22). Catalysed by GTP 3',8-cyclase: moaA (SUN_0211).
Step 2: (8S)-3',8-Cyclo-7,8-dihydroguanosine 5'-triphosphate => Precursor Z. (8S)-3',8-Cyclo-7,8-dihydroguanosine 5'-triphosphate + H2O <=> Precursor Z + Diphosphate (R11372, EC 4.6.1.17). Catalysed by cyclic pyranopterin monophosphate synthase: moaC (SUN_0070).
Step 3: Precursor Z => Molybdopterin. Precursor Z + 2 Thiocarboxy-[sulfur-carrier protein] <=> Molybdopterin + 2 Sulfur-carrier protein (R09395, EC 2.8.1.12). Catalysed by molybdopterin synthase catalytic subunit: SUN_0111.
Step 4: Molybdopterin => Adenylated molybdopterin. ATP + Molybdopterin <=> Diphosphate + Adenylated molybdopterin (R09726, EC 2.7.7.75). Catalysed by molybdopterin adenylyltransferase: SUN_1171.
Step 5: Adenylated molybdopterin => Molybdoenzyme molybdenum cofactor. Adenylated molybdopterin + Molybdate <=> Molybdoenzyme molybdenum cofactor + AMP + H2O (R09735, EC 2.10.1.1). Catalysed by molybdopterin molybdotransferase: SUN_0112, moeA (SUN_0216).

## Menaquinone biosynthesis, modified futalosine pathway (module M00931, complete in this genome)
Step 1: Chorismate => 3-[(1-Carboxyvinyl)oxy]benzoate. Chorismate <=> 3-[(1-Carboxyvinyl)oxy]benzoate + H2O (R10666, EC 4.2.1.151). Catalysed by chorismate dehydratase: SUN_0109.
Step 2: 3-[(1-Carboxyvinyl)oxy]benzoate => 6-Amino-6-deoxyfutalosine. S-Adenosyl-L-methionine + 3-[(1-Carboxyvinyl)oxy]benzoate + H2O <=> 6-Amino-6-deoxyfutalosine + L-Methionine + HCO3- (R10667, EC 2.5.1.120). Catalysed by aminodeoxyfutalosine synthase: SUN_0538.
Step 3: 6-Amino-6-deoxyfutalosine => Dehypoxanthine futalosine. 6-Amino-6-deoxyfutalosine + H2O <=> Dehypoxanthine futalosine + Adenine (R10668, EC 3.2.2.30). Catalysed by adenosylhomocysteine/aminodeoxyfutalosine nucleosidase: pfs (SUN_1755).
Step 4: Dehypoxanthine futalosine => Cyclic dehypoxanthine futalosine. Dehypoxanthine futalosine + S-Adenosyl-L-methionine <=> Cyclic dehypoxanthine futalosine + 5'-Deoxyadenosine + L-Methionine (R08588, EC 1.21.98.1). Catalysed by cyclic dehypoxanthinyl futalosine synthase: SUN_1917.
Step 5: Cyclic dehypoxanthine futalosine => 1,4-Dihydroxy-6-naphthoate. Cyclic dehypoxanthine futalosine <=> 1,4-Dihydroxy-6-naphthoate + Glycerone (R08589, EC 4.1.99.29). Catalysed by 5,8-dihydroxy-2-naphthoate synthase: SUN_0081.

## Adenine ribonucleotide biosynthesis, IMP => ADP,ATP (module M00049, complete in this genome)
Step 1: IMP => N6-(1,2-Dicarboxyethyl)-AMP. GTP + IMP + L-Aspartate <=> GDP + Orthophosphate + N6-(1,2-Dicarboxyethyl)-AMP (R01135, EC 6.3.4.4). Catalysed by adenylosuccinate synthase: purA (SUN_0174).
Step 2: N6-(1,2-Dicarboxyethyl)-AMP => AMP. N6-(1,2-Dicarboxyethyl)-AMP <=> Fumarate + AMP (R01083, EC 4.3.2.2). Catalysed by adenylosuccinate lyase: SUN_2371.
Step 3: AMP => ADP. ATP + AMP <=> 2 ADP (R00127, EC 2.7.4.3). Catalysed by adenylate kinase: SUN_0411, SUN_1507.
Step 4: ADP => ATP. ATP + NDP <=> ADP + Nucleoside triphosphate (R00331, EC 2.7.4.6). Catalysed by nucleoside-diphosphate kinase: ndk.

## Pimeloyl-ACP biosynthesis, BioC-BioH pathway, malonyl-ACP => pimeloyl-ACP (module M00572, partly present)
Step 1: Malonyl-[acyl-carrier protein] => Malonyl-[acp] methyl ester. S-Adenosyl-L-methionine + Malonyl-[acyl-carrier protein] <=> S-Adenosyl-L-homocysteine + Malonyl-[acp] methyl ester (R09543, EC 2.1.1.197). Catalysed by malonyl-CoA O-methyltransferase: SUN_0038.
Step 2: Malonyl-[acp] methyl ester => 3-Ketoglutaryl-[acp] methyl ester. Malonyl-[acp] methyl ester + Malonyl-[acyl-carrier protein] <=> 3-Ketoglutaryl-[acp] methyl ester + CO2 + Acyl-carrier protein (R10115, EC 2.3.1.179). Catalysed by 3-oxoacyl-[acyl-carrier-protein] synthase II: SUN_2165.
Step 3: 3-Ketoglutaryl-[acp] methyl ester => 3-Hydroxyglutaryl-[acp] methyl ester. 3-Ketoglutaryl-[acp] methyl ester + NADPH + H+ <=> 3-Hydroxyglutaryl-[acp] methyl ester + NADP+ (R10116, EC 1.1.1.100). Catalysed by 3-oxoacyl-[acyl-carrier protein] reductase: fabG (SUN_2189).
Step 4: 3-Hydroxyglutaryl-[acp] methyl ester => Enoylglutaryl-[acp] methyl ester. 3-Hydroxyglutaryl-[acp] methyl ester <=> Enoylglutaryl-[acp] methyl ester + H2O (R10117, EC 4.2.1.59). Catalysed by 3-hydroxyacyl-[acyl-carrier-protein] dehydratase: fabZ (SUN_1112).
Step 5: Enoylglutaryl-[acp] methyl ester => Glutaryl-[acp] methyl ester. Enoylglutaryl-[acp] methyl ester + NADPH + H+ <=> Glutaryl-[acp] methyl ester + NADP+ (R10118, EC 1.3.1.10). Catalysed by enoyl-[acyl-carrier protein] reductase I: fabI (SUN_0717).
Step 6: Glutaryl-[acp] methyl ester => 3-Ketopimeloyl-[acp] methyl ester. Glutaryl-[acp] methyl ester + Malonyl-[acyl-carrier protein] <=> 3-Ketopimeloyl-[acp] methyl ester + CO2 + Acyl-carrier protein (R10119, EC 2.3.1.179). Catalysed by 3-oxoacyl-[acyl-carrier-protein] synthase II: SUN_2165.
Step 7: 3-Ketopimeloyl-[acp] methyl ester => 3-Hydroxypimeloyl-[acp] methyl ester. 3-Ketopimeloyl-[acp] methyl ester + NADPH + H+ <=> 3-Hydroxypimeloyl-[acp] methyl ester + NADP+ (R10120, EC 1.1.1.100). Catalysed by 3-oxoacyl-[acyl-carrier protein] reductase: fabG.
Step 8: 3-Hydroxypimeloyl-[acp] methyl ester => Enoylpimeloyl-[acp] methyl ester. 3-Hydroxypimeloyl-[acp] methyl ester <=> Enoylpimeloyl-[acp] methyl ester + H2O (R10121, EC 4.2.1.59). Catalysed by 3-hydroxyacyl-[acyl-carrier-protein] dehydratase: fabZ.
Step 9: Enoylpimeloyl-[acp] methyl ester => Pimeloyl-[acyl-carrier protein] methyl ester. Enoylpimeloyl-[acp] methyl ester + NADPH + H+ <=> Pimeloyl-[acyl-carrier protein] methyl ester + NADP+ (R10122, EC 1.3.1.10). Catalysed by enoyl-[acyl-carrier protein] reductase I: fabI.
Step 10: Pimeloyl-[acyl-carrier protein] methyl ester => Pimeloyl-[acyl-carrier protein]. Reaction R09725. No gene is listed for this step.

## Riboflavin biosynthesis, plants and bacteria, GTP => riboflavin/FMN/FAD (module M00125, partly present)
Step 1: GTP => 2,5-Diamino-6-(5-phospho-D-ribosylamino)pyrimidin-4(3H)-one. GTP + 4 H2O <=> Formate + 2,5-Diamino-6-(5-phospho-D-ribosylamino)pyrimidin-4(3H)-one + 2 Orthophosphate (R00425, EC 3.5.4.25). Catalysed by GTP cyclohydrolase II: ribA (SUN_2088); 3,4-dihydroxy 2-butanone 4-phosphate synthase / GTP cyclohydrolase II: SUN_1141.
Step 2: 2,5-Diamino-6-(5-phospho-D-ribosylamino)pyrimidin-4(3H)-one => 5-Amino-6-(5'-phosphoribosylamino)uracil. 2,5-Diamino-6-(5-phospho-D-ribosylamino)pyrimidin-4(3H)-one + H2O <=> 5-Amino-6-(5'-phosphoribosylamino)uracil + Ammonia (R03459, EC 3.5.4.26). Catalysed by diaminohydroxyphosphoribosylaminopyrimidine deaminase / 5-amino-6-(5-phosphoribosylamino)uracil reductase: SUN_1968.
Step 3: 5-Amino-6-(5'-phosphoribosylamino)uracil => 5-Amino-6-(5'-phospho-D-ribitylamino)uracil. 5-Amino-6-(5'-phospho-D-ribitylamino)uracil + NADP+ <=> 5-Amino-6-(5'-phosphoribosylamino)uracil + NADPH + H+ (R03458, EC 1.1.1.193). Catalysed by diaminohydroxyphosphoribosylaminopyrimidine deaminase / 5-amino-6-(5-phosphoribosylamino)uracil reductase: SUN_1968.
Step 4: 5-Amino-6-(5'-phospho-D-ribitylamino)uracil => 5-Amino-6-(1-D-ribitylamino)uracil. Reaction R07280. No gene is listed for this step.
Step 5: New starting compound: D-Ribulose 5-phosphate => L-3,4-Dihydroxybutan-2-one 4-phosphate. D-Ribulose 5-phosphate <=> L-3,4-Dihydroxybutan-2-one 4-phosphate + Formate (R07281, EC 4.1.99.12). Catalysed by 3,4-dihydroxy 2-butanone 4-phosphate synthase / GTP cyclohydrolase II: SUN_1141.
Step 6: 5-Amino-6-(1-D-ribitylamino)uracil + L-3,4-Dihydroxybutan-2-one 4-phosphate => 6,7-Dimethyl-8-(D-ribityl)lumazine. 5-Amino-6-(1-D-ribitylamino)uracil + L-3,4-Dihydroxybutan-2-one 4-phosphate <=> 6,7-Dimethyl-8-(D-ribityl)lumazine + 2 H2O + Orthophosphate (R04457, EC 2.5.1.78). Catalysed by 6,7-dimethyl-8-ribityllumazine synthase: ribE (SUN_1919).
Step 7: 6,7-Dimethyl-8-(D-ribityl)lumazine => Riboflavin. 2 6,7-Dimethyl-8-(D-ribityl)lumazine <=> Riboflavin + 5-Amino-6-(1-D-ribitylamino)uracil (R00066, EC 2.5.1.9). Catalysed by riboflavin synthase: SUN_0205.
Step 8: Riboflavin => FMN. ATP + Riboflavin <=> ADP + FMN (R00549, EC 2.7.1.26). Catalysed by riboflavin kinase / FMN adenylyltransferase: ribF (SUN_0463).
Step 9: FMN => FAD. ATP + FMN <=> Diphosphate + FAD (R00161, EC 2.7.7.2). Catalysed by riboflavin kinase / FMN adenylyltransferase: ribF.

## Siroheme biosynthesis, glutamyl-tRNA => siroheme (module M00846, partly present)
Step 1: L-Glutamyl-tRNA(Glu) => (S)-4-Amino-5-oxopentanoate. Reaction R04109 (hemA), as in step 2 of module M00121.
Step 2: (S)-4-Amino-5-oxopentanoate => 5-Aminolevulinate. Reaction R02272 (hemL), as in step 3 of module M00121.
Step 3: 5-Aminolevulinate => Porphobilinogen. Reaction R00036 (hemB), as in step 4 of module M00121.
Step 4: Porphobilinogen => Hydroxymethylbilane. Reaction R00084 (hemC), as in step 5 of module M00121.
Step 5: Hydroxymethylbilane => Uroporphyrinogen III. Reaction R03165 (SUN_1892), as in step 6 of module M00121.
Step 6: Uroporphyrinogen III => Precorrin 2. 2 S-Adenosyl-L-methionine + Uroporphyrinogen III <=> 2 S-Adenosyl-L-homocysteine + Precorrin 2 (R03194, EC 2.1.1.107). Catalysed by uroporphyrin-III C-methyltransferase: SUN_0292.
Step 7: Precorrin 2 => Sirohydrochlorin. Precorrin 2 + NAD+ <=> Sirohydrochlorin + NADH + H+ (R03947, EC 1.3.1.76). Catalysed by precorrin-2 dehydrogenase: SUN_0295.
Step 8: Sirohydrochlorin => Siroheme. Reaction R02864. No gene is listed for this step.

## Thiamine biosynthesis, prokaryotes, AIR (+ DXP/glycine) => TMP/TPP (module M00895, partly present)
Step 1: Sulfur-carrier protein => Adenylyl-[sulfur-carrier protein]. Reaction R07459. No gene is listed for this step.
Step 2: Adenylyl-[sulfur-carrier protein] => Thiocarboxy-[sulfur-carrier protein]. [Enzyme]-S-sulfanylcysteine + Adenylyl-[sulfur-carrier protein] + Reduced acceptor <=> AMP + Thiocarboxy-[sulfur-carrier protein] + [Enzyme]-cysteine + Acceptor (R07461, EC 2.8.1.4). Catalysed by tRNA uracil 4-sulfurtransferase: thiI (SUN_1482).
Step 3: New starting compound: Glycine => Iminoglycine. Glycine + Oxygen <=> Iminoglycine + Hydrogen peroxide (R07463, EC 1.4.3.19). Catalysed by glycine oxidase: thiO (SUN_0527).
Step 4: 1-Deoxy-D-xylulose 5-phosphate + Iminoglycine + Thiocarboxy-[sulfur-carrier protein] => 2-[(2R,5Z)-2-Carboxy-4-methylthiazol-5(2H)-ylidene]ethyl phosphate. 1-Deoxy-D-xylulose 5-phosphate + Iminoglycine + Thiocarboxy-[sulfur-carrier protein] <=> 2-[(2R,5Z)-2-Carboxy-4-methylthiazol-5(2H)-ylidene]ethyl phosphate + Sulfur-carrier protein + 2 H2O (R10247, EC 2.8.1.10). Catalysed by thiazole synthase: thiG (SUN_0529).
Step 5: 2-[(2R,5Z)-2-Carboxy-4-methylthiazol-5(2H)-ylidene]ethyl phosphate => 2-(2-Carboxy-4-methylthiazol-5-yl)ethyl phosphate. Reaction R09977. No gene is listed for this step.
Step 6: New starting compound: Aminoimidazole ribotide => 4-Amino-2-methyl-5-(phosphooxymethyl)pyrimidine. Aminoimidazole ribotide + S-Adenosyl-L-methionine <=> 4-Amino-2-methyl-5-(phosphooxymethyl)pyrimidine + 5'-Deoxyadenosine + L-Methionine + Formate + CO (R03472, EC 4.1.99.17). Catalysed by phosphomethylpyrimidine synthase: thiC (SUN_0526).
Step 7: 4-Amino-2-methyl-5-(phosphooxymethyl)pyrimidine => 4-Amino-5-hydroxymethyl-2-methylpyrimidine diphosphate. ATP + 4-Amino-2-methyl-5-(phosphooxymethyl)pyrimidine <=> ADP + 4-Amino-5-hydroxymethyl-2-methylpyrimidine diphosphate (R04509, EC 2.7.4.7). Catalysed by hydroxymethylpyrimidine/phosphomethylpyrimidine kinase: thiD (SUN_0531).
Step 8: 4-Amino-5-hydroxymethyl-2-methylpyrimidine diphosphate + 2-(2-Carboxy-4-methylthiazol-5-yl)ethyl phosphate => Thiamin monophosphate. 4-Amino-5-hydroxymethyl-2-methylpyrimidine diphosphate + 2-(2-Carboxy-4-methylthiazol-5-yl)ethyl phosphate <=> Thiamin monophosphate + Diphosphate + CO2 (R10712, EC 2.5.1.3). Catalysed by thiamine-phosphate pyrophosphorylase: thiE (SUN_0530).
Step 9: Thiamin monophosphate => Thiamin diphosphate. ATP + Thiamin monophosphate <=> ADP + Thiamin diphosphate (R00617, EC 2.7.4.16). Catalysed by thiamine-monophosphate kinase: SUN_1198.

## De novo pyrimidine biosynthesis, glutamine (+ PRPP) => UMP (module M00051, partly present)
Step 1: L-Glutamine => Carbamoyl phosphate. 2 ATP + L-Glutamine + HCO3- + H2O <=> 2 ADP + Orthophosphate + L-Glutamate + Carbamoyl phosphate (R00575, EC 6.3.5.5). Catalysed by carbamoyl-phosphate synthase large subunit: carB (SUN_1107); carbamoyl-phosphate synthase small subunit: carA (SUN_0176).
Step 2: Carbamoyl phosphate => N-Carbamoyl-L-aspartate. Carbamoyl phosphate + L-Aspartate <=> Orthophosphate + N-Carbamoyl-L-aspartate (R01397, EC 2.1.3.2). Catalysed by aspartate carbamoyltransferase catalytic subunit: pyrB (SUN_2068).
Step 3: N-Carbamoyl-L-aspartate => (S)-Dihydroorotate. (S)-Dihydroorotate + H2O <=> N-Carbamoyl-L-aspartate (R01993, EC 3.5.2.3). Catalysed by dihydroorotase: pyrC (SUN_0390).
Step 4: (S)-Dihydroorotate => Orotate. (S)-Dihydroorotate + Quinone <=> Orotate + Hydroquinone (R01868, EC 1.3.5.2). Catalysed by dihydroorotate dehydrogenase: pyrD (SUN_0811).
Step 5: Orotate + 5-Phospho-alpha-D-ribose 1-diphosphate => Orotidine 5'-phosphate. Orotidine 5'-phosphate + Diphosphate <=> Orotate + 5-Phospho-alpha-D-ribose 1-diphosphate (R01870, EC 2.4.2.10). Catalysed by orotate phosphoribosyltransferase: SUN_0035.
Step 6: Orotidine 5'-phosphate => UMP. Orotidine 5'-phosphate <=> UMP + CO2 (R00965, EC 4.1.1.23). Catalysed by orotidine-5'-phosphate decarboxylase: pyrF (SUN_0676).

## Pantothenate biosynthesis, valine/L-aspartate => pantothenate (module M00119, partly present)
Step 1: L-Valine <=> 3-Methyl-2-oxobutanoic acid. L-Valine + 2-Oxoglutarate <=> 3-Methyl-2-oxobutanoic acid + L-Glutamate (R01214, EC 2.6.1.42). Catalysed by branched-chain amino acid aminotransferase: ilvE (SUN_0239).
Step 2: 3-Methyl-2-oxobutanoic acid => 2-Dehydropantoate. 5,10-Methylenetetrahydrofolate + 3-Methyl-2-oxobutanoic acid + H2O <=> Tetrahydrofolate + 2-Dehydropantoate (R01226, EC 2.1.2.11). Catalysed by 3-methyl-2-oxobutanoate hydroxymethyltransferase: panB (SUN_2097).
Step 3: 2-Dehydropantoate => (R)-Pantoate. Reaction R02472. No gene is listed for this step.
Step 4: New starting compound: L-Aspartate => beta-Alanine. L-Aspartate <=> beta-Alanine + CO2 (R00489, EC 4.1.1.11). Catalysed by aspartate 1-decarboxylase: panD (SUN_2279).
Step 5: (R)-Pantoate + beta-Alanine => Pantothenate. ATP + (R)-Pantoate + beta-Alanine <=> AMP + Diphosphate + Pantothenate (R02473, EC 6.3.2.1). Catalysed by pantoate--beta-alanine ligase: panC (SUN_0318).

## C1-unit interconversion, prokaryotes (module M00140, partly present)
Step 1: Tetrahydrofolate => 5,10-Methylenetetrahydrofolate. 5,10-Methylenetetrahydrofolate + Glycine + H2O <=> Tetrahydrofolate + L-Serine (R00945, EC 2.1.2.1). Catalysed by glycine hydroxymethyltransferase: glyA (SUN_0477).
Step 2: 5,10-Methylenetetrahydrofolate <=> 5,10-Methenyltetrahydrofolate. 5,10-Methylenetetrahydrofolate + NADP+ <=> 5,10-Methenyltetrahydrofolate + NADPH (R01220, EC 1.5.1.5). Catalysed by methylenetetrahydrofolate dehydrogenase (NADP+) / methenyltetrahydrofolate cyclohydrolase: folD (SUN_0665).
Step 3: 5,10-Methenyltetrahydrofolate <=> 10-Formyltetrahydrofolate. 5,10-Methenyltetrahydrofolate + H2O <=> 10-Formyltetrahydrofolate + H+ (R01655, EC 3.5.4.9). Catalysed by methylenetetrahydrofolate dehydrogenase (NADP+) / methenyltetrahydrofolate cyclohydrolase: folD.
Step 4: 10-Formyltetrahydrofolate => Tetrahydrofolate. Reaction R00943. No gene is listed for this step.

## Lipoic acid biosynthesis, plants and bacteria, octanoyl-ACP => dihydrolipoyl-E2/H (module M00881, partly present)
Step 1: Octanoyl-[acp] => [Lipoyl-carrier protein E2]-N6-octanoyl-L-lysine. Reaction R12427. No gene is listed for this step.
Step 2: [Lipoyl-carrier protein E2]-N6-octanoyl-L-lysine => Enzyme N6-(dihydrolipoyl)lysine. [Lipoyl-carrier protein E2]-N6-octanoyl-L-lysine + [Fe-S] cluster scaffold protein carrying a [4Fe-4S]2+ cluster + 2 S-Adenosyl-L-methionine + 2 Reduced [2Fe-2S] ferredoxin + 8 H+ <=> Enzyme N6-(dihydrolipoyl)lysine + [Fe-S] cluster scaffold protein + 2 Hydrogen sulfide + 4 Fe2+ + 2 L-Methionine + 2 5'-Deoxyadenosine + 2 Oxidized [2Fe-2S] ferredoxin (R12423, EC 2.8.1.8). Catalysed by lipoyl synthase: lipA (SUN_0965).
Step 3: From the substrate of step 1: Octanoyl-[acp] => [Glycine cleavage system H]-N6-octanoyl-L-lysine. Octanoyl-[acp] + Glycine cleavage system H <=> [Glycine cleavage system H]-N6-octanoyl-L-lysine + Acyl-carrier protein (R12428, EC 2.3.1.181). Catalysed by lipoyl(octanoyl) transferase: SUN_0966.
Step 4: [Glycine cleavage system H]-N6-octanoyl-L-lysine => Dihydrolipoylprotein. [Glycine cleavage system H]-N6-octanoyl-L-lysine + [Fe-S] cluster scaffold protein carrying a [4Fe-4S]2+ cluster + 2 S-Adenosyl-L-methionine + 2 Reduced [2Fe-2S] ferredoxin + 8 H+ <=> Dihydrolipoylprotein + [Fe-S] cluster scaffold protein + 2 Hydrogen sulfide + 4 Fe2+ + 2 L-Methionine + 2 5'-Deoxyadenosine + 2 Oxidized [2Fe-2S] ferredoxin (R12424, EC 2.8.1.8). Catalysed by lipoyl synthase: lipA.

## Further reactions
- Demethylmenaquinol => Menaquinol. Demethylmenaquinol + S-Adenosyl-L-methionine <=> Menaquinol + S-Adenosyl-L-homocysteine (R09736, EC 2.1.1.163). Catalysed by demethylmenaquinone methyltransferase / 2-methoxy-6-polyprenyl-1,4-benzoquinol methylase: ubiE (SUN_1967).
- 4-Hydroxybenzoate + all-trans-Polyprenyl diphosphate => 4-Hydroxy-3-polyprenylbenzoate. all-trans-Polyprenyl diphosphate + 4-Hydroxybenzoate <=> 4-Hydroxy-3-polyprenylbenzoate + Diphosphate (R05000, EC 2.5.1.39). Catalysed by 4-hydroxybenzoate polyprenyltransferase: ubiA (SUN_2215).
- 4-Hydroxy-3-polyprenylbenzoate => 2-Polyprenylphenol. 2-Polyprenylphenol + CO2 <=> 4-Hydroxy-3-polyprenylbenzoate (R04985, EC 4.1.1.98). Catalysed by 4-hydroxy-3-polyprenylbenzoate decarboxylase: ubiD (SUN_0751); flavin prenyltransferase: ubiX (SUN_1352).
- 2-Methoxy-6-all-trans-polyprenyl-1,4-benzoquinol => 5-Methoxy-2-methyl-3-(all-trans-polyprenyl)benzene-1,4-diol. S-Adenosyl-L-methionine + 2-Methoxy-6-all-trans-polyprenyl-1,4-benzoquinol <=> S-Adenosyl-L-homocysteine + 5-Methoxy-2-methyl-3-(all-trans-polyprenyl)benzene-1,4-diol (R09737, EC 2.1.1.201). Catalysed by demethylmenaquinone methyltransferase / 2-methoxy-6-polyprenyl-1,4-benzoquinol methylase: ubiE.
- Coproporphyrin III => Fe-coproporphyrin III. Fe-coproporphyrin III + 2 H+ <=> Coproporphyrin III + Fe2+ (R11329, EC 4.99.1.9). Catalysed by protoporphyrin/coproporphyrin ferrochelatase: hemH.
- 7,8-Dihydroneopterin => 6-(Hydroxymethyl)-7,8-dihydropterin. 7,8-Dihydroneopterin <=> Glycolaldehyde + 6-(Hydroxymethyl)-7,8-dihydropterin (R03504, EC 4.1.2.25). Catalysed by 7,8-dihydroneopterin aldolase/epimerase/oxygenase: SUN_1982.
- 6-(Hydroxymethyl)-7,8-dihydropterin => Dihydropteroate. 6-(Hydroxymethyl)-7,8-dihydropterin + 4-Aminobenzoate <=> Dihydropteroate + H2O (R03066, EC 2.5.1.15). Catalysed by dihydropteroate synthase: SUN_0459.
- 6-Hydroxymethyl-7,8-dihydropterin diphosphate => Dihydropteroate. 6-Hydroxymethyl-7,8-dihydropterin diphosphate + 4-Aminobenzoate <=> Diphosphate + Dihydropteroate (R03067, EC 2.5.1.15). Catalysed by dihydropteroate synthase: SUN_0459.
- Dihydropteroate => Dihydrofolate. ATP + Dihydropteroate + L-Glutamate <=> ADP + Orthophosphate + Dihydrofolate (R02237, EC 6.3.2.12, 6.3.2.17). Catalysed by dihydrofolate synthase / folylpolyglutamate synthase: folC (SUN_2042).
- D-Glucose 1-phosphate => UDP-glucose. UTP + D-Glucose 1-phosphate <=> Diphosphate + UDP-glucose (R00289, EC 2.7.7.9). Catalysed by UTP--glucose-1-phosphate uridylyltransferase: galU (SUN_1936).
- O-Phospho-4-hydroxy-L-threonine => 2-Amino-3-oxo-4-phosphonooxybutyrate. O-Phospho-4-hydroxy-L-threonine + NAD+ <=> 2-Amino-3-oxo-4-phosphonooxybutyrate + NADH + H+ (R05681, EC 1.1.1.262). Catalysed by 4-hydroxythreonine-4-phosphate dehydrogenase: pdxA (SUN_1688).
- 2-Amino-3-oxo-4-phosphonooxybutyrate => 3-Amino-2-oxopropyl phosphate. 2-Amino-3-oxo-4-phosphonooxybutyrate <=> 3-Amino-2-oxopropyl phosphate + CO2 (R07406, EC 1.1.1.262). Catalysed by 4-hydroxythreonine-4-phosphate dehydrogenase: pdxA.
- 3-Amino-2-oxopropyl phosphate => Pyridoxine phosphate. 3-Amino-2-oxopropyl phosphate + 1-Deoxy-D-xylulose 5-phosphate <=> Pyridoxine phosphate + Orthophosphate + 2 H2O (R05838, EC 2.6.99.2). Catalysed by pyridoxine 5-phosphate synthase: pdxJ (SUN_1687).
- Thiamin monophosphate => Thiamine. Thiamin monophosphate + H2O <=> Thiamine + Orthophosphate (R02135, EC 3.1.3.1). Catalysed by alkaline phosphatase: SUN_0543.
- 6-Amino-6-deoxyfutalosine => Futalosine. 6-Amino-6-deoxyfutalosine + H2O <=> Futalosine + Ammonia (R10695, EC 3.5.4.40). Catalysed by aminodeoxyfutalosine deaminase: SUN_1037.
- 8-Amino-7-(carboxyamino)nonanoate => Dethiobiotin. 8-Amino-7-(carboxyamino)nonanoate + ATP <=> Dethiobiotin + ADP + Orthophosphate (R12934, EC 6.3.3.3). Catalysed by dethiobiotin synthetase: SUN_2067.
- Siroheme => 12,18-Didecarboxysiroheme. Siroheme <=> 12,18-Didecarboxysiroheme + 2 CO2 (R12000, EC 4.1.1.111). Catalysed by siroheme decarboxylase: SUN_0294.
- 7,8-Dihydroneopterin 3'-triphosphate => 7,8-Dihydroneopterin. 7,8-Dihydroneopterin 3'-triphosphate + 3 H2O <=> 7,8-Dihydroneopterin + 3 Orthophosphate (R04620, EC 3.1.3.1). Catalysed by alkaline phosphatase: SUN_0543.
- Chorismate => 4-Amino-4-deoxychorismate. Chorismate + L-Glutamine <=> 4-Amino-4-deoxychorismate + L-Glutamate (R01716, EC 2.6.1.85). Catalysed by para-aminobenzoate synthetase component I: SUN_2069.
- 4-Amino-4-deoxychorismate => 4-Aminobenzoate. 4-Amino-4-deoxychorismate <=> 4-Aminobenzoate + Pyruvate (R05553, EC 4.1.3.38). Catalysed by 4-amino-4-deoxychorismate lyase: SUN_0387.
- GTP => 7,8-Dihydroneopterin 3'-triphosphate. GTP + H2O <=> 7,8-Dihydroneopterin 3'-triphosphate + Formate (R00424, EC 3.5.4.16). Catalysed by GTP cyclohydrolase IA: SUN_0009; GTP cyclohydrolase I: SUN_0360.
- 7,8-Dihydroneopterin 3'-triphosphate => 6-Pyruvoyltetrahydropterin. 7,8-Dihydroneopterin 3'-triphosphate <=> 6-Pyruvoyltetrahydropterin + Triphosphate (R04286, EC 4.2.3.12). Catalysed by 6-pyruvoyltetrahydropterin/6-carboxytetrahydropterin synthase: SUN_0215.
- 4-Methyl-5-(2-phosphooxyethyl)thiazole + 4-Amino-5-hydroxymethyl-2-methylpyrimidine diphosphate => Thiamin monophosphate. 4-Amino-5-hydroxymethyl-2-methylpyrimidine diphosphate + 4-Methyl-5-(2-phosphooxyethyl)thiazole <=> Diphosphate + Thiamin monophosphate (R03223, EC 2.5.1.3). Catalysed by thiamine-phosphate pyrophosphorylase: thiE.
- NAD+ => NADP+. ATP + NAD+ <=> ADP + NADP+ (R00104, EC 2.7.1.23). Catalysed by NAD+ kinase: SUN_1233.
- Tetrahydrofolate <=> THF-L-glutamate. ATP + Tetrahydrofolate + L-Glutamate <=> ADP + Orthophosphate + THF-L-glutamate (R00942, EC 6.3.2.17). Catalysed by dihydrofolate synthase / folylpolyglutamate synthase: folC.
- 4-Amino-5-hydroxymethyl-2-methylpyrimidine => 4-Amino-2-methyl-5-(phosphooxymethyl)pyrimidine. ATP + 4-Amino-5-hydroxymethyl-2-methylpyrimidine <=> ADP + 4-Amino-2-methyl-5-(phosphooxymethyl)pyrimidine (R03471, EC 2.7.1.49). Catalysed by hydroxymethylpyrimidine/phosphomethylpyrimidine kinase: thiD.
- Enzyme N6-(dihydrolipoyl)lysine <=> Enzyme N6-(lipoyl)lysine. Enzyme N6-(dihydrolipoyl)lysine + NAD+ <=> Enzyme N6-(lipoyl)lysine + NADH + H+ (R07618, EC 1.8.1.4). Catalysed by dihydrolipoyl dehydrogenase: SUN_1208.
- L-Methionine => S-Adenosyl-L-methionine. Orthophosphate + Diphosphate + S-Adenosyl-L-methionine <=> ATP + L-Methionine + H2O (R00177, EC 2.5.1.6). Catalysed by S-adenosylmethionine synthetase: SUN_1452, metK (SUN_2054).
- L-Cysteine => [Enzyme]-S-sulfanylcysteine. [Enzyme]-cysteine + L-Cysteine <=> [Enzyme]-S-sulfanylcysteine + L-Alanine (R07460, EC 2.8.1.7). Catalysed by cysteine desulfurase: iscS (SUN_0007).
- THF-polyglutamate <=> THF-polyglutamate. ATP + THF-polyglutamate(n) + L-Glutamate <=> ADP + Orthophosphate + THF-polyglutamate(n+1) (R04241, EC 6.3.2.17). Catalysed by dihydrofolate synthase / folylpolyglutamate synthase: folC.

## Other genes on the map
- SUN_1040: 2-amino-4-hydroxy-6-hydroxymethyldihydropteridine pyrophosphokinase [K00950; EC 2.7.6.3]

## Modules complete in this genome
- Adenine ribonucleotide biosynthesis, IMP => ADP,ATP (M00049)
- Pyrimidine ribonucleotide biosynthesis, UMP => UDP/UTP,CDP/CTP (M00052)
- NAD biosynthesis, aspartate => quinolinate => NAD (M00115)
- Coenzyme A biosynthesis, pantothenate => CoA (M00120)
- Heme biosynthesis, plants and bacteria, glutamate => heme (M00121)
- Biotin biosynthesis, pimeloyl-ACP/CoA => biotin (M00123)
- Molybdenum cofactor biosynthesis, GTP => molybdenum cofactor (M00880)
- Menaquinone biosynthesis, modified futalosine pathway (M00931)
